De Novo Triacylglycerol Biosynthesis TG(22:0/i-18:0/i-17:0) (PW163248)

Organism: Bos taurus
Category: Metabolic
Propagated by homology from PW037577

Reactions among these elements:
1. Dihydroxyacetone phosphate + NADH => Glycerol 3-phosphate + NAD; enzyme: Glycerol-3-phosphate dehydrogenase [NAD(+)], cytoplasmic (GPD1)
2. Docosanoyl-CoA + Glycerol 3-phosphate => Coenzyme A + LysoPA(22:0/0:0); enzyme: Glycerol-3-phosphate acyltransferase (GNPAT)
3. LysoPA(22:0/0:0) + Isooctadecanoyl-CoA => Coenzyme A + PA(22:0/i-18:0); enzyme: 1-Acyl-sn-glycerol-3-phosphate acyltransferase (AGPAT1)
4. PA(22:0/i-18:0) + Water => DG(22:0/i-18:0/0:0) + Phosphate; enzyme: Phosphatidate phosphatase
5. DG(22:0/i-18:0/0:0) + Isoheptadecanoyl-CoA => TG(22:0/i-18:0/i-17:0) + Coenzyme A; enzyme: Diacylglycerol O-acyltransferase

Proteins:
Glycerol-3-phosphate dehydrogenase [NAD(+)], cytoplasmic (GPD1, Q5EA88)

Metabolites:
Coenzyme A; DG(22:0/i-18:0/0:0); Dihydroxyacetone phosphate; Docosanoyl-CoA; Glycerol 3-phosphate; Hydrogen Ion; Isoheptadecanoyl-CoA; Isooctadecanoyl-CoA; LysoPA(22:0/0:0); NAD; NADH; PA(22:0/i-18:0); Phosphate; TG(22:0/i-18:0/i-17:0); Water

Summary:
A triglyceride (TG, triacylglycerol, TAG, or triacylglyceride) is an ester derived from glycerol and three fatty acids. Triglycerides are the main constituents of body fat in humans and other animals, as well as vegetable fat. They are also present in the blood to enable the bidirectional transference of adipose fat and blood glucose from the liver, and are a major component of human skin oils. (Wikipedia) De novo biosynthesis of triglycerides is also known as the phosphatidic acid pathway, and it is mainly associated with the liver and adipose tissue. All membrane-localized enzymes are coloured dark green in the image. First, dihydroxyacetone phosphate (or glycerone phosphate) from glycolysis is used by the cytosolic enzyme glycerol-3-phosphate dehydrogenase [NAD(+)] to synthesize sn-glycerol 3-phosphate. Second, the mitochondrial outer membrane enzyme glycerol-3-phosphate acyltransferase esterifies an acyl-group to the sn-1 position of sn-glycerol 3-phosphate to form 1-acyl-sn-glycerol 3-phosphate (lysophosphatidic acid or LPA). The next three steps are localized to the endoplasmic reticulum membrane. The enzyme 1-acyl-sn-glycerol-3-phosphate acyltransferase converts LPA into phosphatidic acid (1,2-diacyl-sn-glycerol 3-phosphate) by esterifying an acyl-group to the sn-2 position of the glycerol backbone. Next, magnesium-dependent phosphatidate phosphatase catalyzes the conversion of phosphatidic acid into diacylglycerol. Last, the enzyme diacylglycerol O-acyltransferase synthesizes triacylglycerol from diacylglycerol and a fatty acyl-CoA.